One carbon pool by folate in an organism or community that the file does not name
Subsystem of allFastcore_output (diCenzo-GC/Tn-Core), a genome-scale metabolic model of an organism or community that the file does not name. It holds 7 reactions and 12 genes.
The model file names no subsystems; reactions are grouped by the subsystem or pathway that their identifiers have in BiGG, VMH, KEGG or MetaCyc, so a group may be only a fragment of its pathway.

1. 5-methyltetrahydrofolate:NAD+ oxidoreductase, EC 1.5.1.20
   NAD + 5-Methyltetrahydrofolate <=> H+ + NADH + 5-10-Methylenetetrahydrofolate  (cytosol)
   Genes: sma2143 or smc01843 or smc04340
   Note: PROTEIN_ASSOCIATION:(metF or metF or smc04340);KEGG_RID:R07168;PROTEIN_CLASS:1.5.1.20

2. 5,10-methylenetetrahydrofolate:NADP+ oxidoreductase, EC 1.5.1.5
   NADP + 5-10-Methylenetetrahydrofolate <=> NADPH + 5-10-Methenyltetrahydrofolate  (cytosol)
   Genes: (smc03059 or smc02604) and (smc03059 or smc02604)
   Note: PROTEIN_ASSOCIATION:((folD2 or folD1) and (folD2 or folD1));KEGG_RID:R01220;PROTEIN_CLASS:1.5.1.5

3. 5,10-Methenyltetrahydrofolate 5-hydrolase(decyclizing), EC 3.5.4.9
   H2O + 5-10-Methenyltetrahydrofolate <=> H+ + 10-Formyltetrahydrofolate  (cytosol)
   Genes: ((smc03059 or smc02604) and (smc03059 or smc02604)) or smc02728
   Note: PROTEIN_ASSOCIATION:(((folD2 or folD1) and (folD2 or folD1)) or fhs);KEGG_RID:R01655;PROTEIN_CLASS:3.5.4.9

4. Formate:tetrahydrofolate ligase (ADP-forming), EC 6.3.4.3
   ATP + Formate + Tetrahydrofolate <=> ADP + Phosphate + 10-Formyltetrahydrofolate  (cytosol)
   Genes: smc02728
   Note: PROTEIN_ASSOCIATION:fhs;KEGG_RID:R00943;PROTEIN_CLASS:6.3.4.3

5. L-Methionyl-tRNA formyltransferase, EC 2.1.2.9
   10-Formyltetrahydrofolate + L-Methionyl-tRNA => Tetrahydrofolate + N-Formylmethionyl-tRNA  (cytosol)
   Genes: smc01100
   Note: PROTEIN_ASSOCIATION:fmt;PROTEIN_CLASS:2.1.2.9

6. 5,6,7,8-Tetrahydrofolate:NADP+ oxidoreductase, EC 1.5.1.3
   NADP + Tetrahydrofolate <=> H+ + NADPH + Dihydrofolate  (cytosol)
   Genes: (sma1326 or smc04173 or smc01442 or smc02439) or smc00603
   Note: PROTEIN_ASSOCIATION:((sma1326 or smc04173 or folA or smc02439) or smc00603);KEGG_RID:R00939;PROTEIN_CLASS:1.5.1.3

7. Dihydrofolate:NADP+ oxidoreductase, EC 1.5.1.3
   NADP + Dihydrofolate <=> H+ + NADPH + Folate  (cytosol)
   Genes: (sma1326 or smc04173 or smc01442 or smc02439) or smc00603
   Note: PROTEIN_ASSOCIATION:((sma1326 or smc04173 or folA or smc02439) or smc00603);KEGG_RID:R02236;PROTEIN_CLASS:1.5.1.3

Genes: smc02728, smc03059, smc02604, sma1326, smc04173, smc01442, smc02439, smc00603, sma2143, smc01843, smc04340, smc01100